AGORA2 Acinetobacter baumannii OIFC189: Nitrogen metabolism
Organism: Acinetobacter baumannii OIFC189
3 reactions and 2 genes.

1. nitrate reductase NADH, EC 1.7.1.1
   proton + Nicotinamide adenine dinucleotide - reduced + Nitrate => Water + Nicotinamide adenine dinucleotide + Nitrite  (cytosol)
   Genes: 903894.3.1177_34.peg

2. nitrate reductase NADPH, EC 1.7.1.3
   proton + Nicotinamide adenine dinucleotide phosphate - reduced + Nitrate => Water + Nicotinamide adenine dinucleotide phosphate + Nitrite  (cytosol)
   Genes: 903894.3.1177_34.peg

3. Ureidoglycolate hydrolase, EC 3.5.3.19
   Water + 2 proton + (-)-Ureidoglycolate => Carbon dioxide + glyoxylate + 2 Ammonium  (cytosol)
   Genes: ACIN5189_RS17425

Genes: 903894.3.1177_34.peg, ACIN5189_RS17425